AGORA2 Salmonella enterica subsp enterica serovar Enteritidis str 648901 39 2: Purine catabolism
Organism: Salmonella enterica subsp enterica serovar Enteritidis str 648901 39 2
17 reactions and 24 genes.

- 5-amino-1-(5-phospho-D-ribosyl)imidazole-4-carboxylate + H+ → 5-amino-1-(5-phospho-D-ribosyl)imidazole + CO2 in the cytosol. 5aizc decarboxylase (EC 4.1.1.21), encoded by (SEEE1616_RS29280 and SEEE1616_RS29275) or SEEE1616_RS29280 or SEEE1616_RS29275. MetaNetX MNXR81638.
- 5-Hydroxyisourate + H2O ⇌ 5-Hydroxy-2-oxo-4-ureido-2,5-dihydro-1H-imidazole-5-carboxylate + H+ in the cytosol. 5-Hydroxyisourate amidohydrolase, encoded by WP_000126603.1 or WP_000459957.1 or SEEE1616_RS31160.
- Adenosine + H2O + H+ → Inosine + Ammonium in the cytosol. Adenosine Deaminase (EC 3.5.4.4), encoded by WP_000565571.1 or SEEE1616_RS38100. Rhea 24411; KEGG R01560; MetaNetX MNXR95432.
- Inosine + phosphate ⇌ Hypoxanthine + alpha-D-Ribose 1-phosphate in the cytosol. Purine-Nucleoside Phosphorylase (Inosine) (EC 2.4.2.1, 2.4.2.15), encoded by SEEE1616_RS41280 or SEEE1616_RS28535 or (WP_001119748.1 or WP_000224865.1). Rhea 27649; KEGG R01863; MetaNetX MNXR103347.
- Deoxyinosine + phosphate ⇌ 2-Deoxy-D-ribose 1-phosphate + Hypoxanthine in the cytosol. Purine-Nucleoside Phosphorylase (Deoxyinosine) (EC 2.4.2.1, 2.4.2.4), encoded by SEEE1616_RS41280 or SEEE1616_RS28535 or (WP_001119748.1 or WP_000224865.1). Rhea 27753; KEGG R02748; MetaNetX MNXR103348.
- 2-deoxyadenosine + phosphate ⇌ 2-Deoxy-D-ribose 1-phosphate + Adenine in the cytosol. Purine-Nucleoside Phosphorylase (Deoxyadenosine) (EC 2.4.2.1), encoded by SEEE1616_RS41280 or SEEE1616_RS28535 or (WP_001119748.1 or WP_000224865.1). Rhea 27745; KEGG R02557; MetaNetX MNXR103344.
- Deoxyguanosine + phosphate ⇌ 2-Deoxy-D-ribose 1-phosphate + Guanine in the cytosol. Purine-Nucleoside Phosphorylase (Deoxyguanosine) (EC 2.4.2.1, 2.4.2.4), encoded by SEEE1616_RS41280 or SEEE1616_RS28535 or (WP_000224865.1 or WP_001119748.1). Rhea 27741; KEGG R01969; MetaNetX MNXR103346.
- Guanine + H2O + H+ → Ammonium + Xanthine in the cytosol. Guanine Deaminase (EC 3.5.4.3), encoded by WP_000565571.1 or SEEE1616_RS38100. Rhea 14668; KEGG R01676; MetaNetX MNXR100464.
- 5-Phospho-alpha-D-ribose 1-diphosphate + Xanthine → Diphosphate + Xanthosine 5-phosphate in the cytosol. xanthine phosphoribosyltransferase (EC 2.4.2.22, 2.4.2.8), encoded by SEEE1616_RS34995 or SEEE1616_RS32640 or WP_001292018.1. KEGG R02142; MetaNetX MNXR105243.
- Guanosine + phosphate ⇌ Guanine + alpha-D-Ribose 1-phosphate in the cytosol. Purine-Nucleoside Phosphorylase (Guanosine) (EC 2.4.2.1, 2.4.2.15), encoded by SEEE1616_RS41280 or SEEE1616_RS28535 or (WP_001119748.1 or WP_000224865.1). Rhea 13236; KEGG R02147; MetaNetX MNXR103345.
- Nebularine + phosphate ⇌ Purine + alpha-D-Ribose 1-phosphate in the cytosol. Purine nucleoside:orthophosphate ribosyltransferase, encoded by WP_001119748.1 or WP_000224865.1.
- Adenosine + H2O → Adenine + D-ribose in the cytosol. adenosine hydrolase (EC 3.2.2.8), encoded by SEEE1616_RS40895. MetaNetX MNXR68287.
- Allantoin + H2O → allantoate + H+ in the cytosol. allantoinase (EC 3.5.2.5), encoded by SEEE1616_RS31655. MetaNetX MNXR81659.
- allantoate + H2O ⇌ (-)-Ureidoglycolate + Urea in the cytosol. Allantoate amidinohydrolase (EC 3.5.3.4), encoded by WP_000195683.1. MetaNetX MNXR665.
- NAD+ + (-)-Ureidoglycolate → H+ + NADH + Oxalureate in the cytosol. ureidoglycolate dehydrogenase (EC 1.1.1.154), encoded by (WP_000104231.1 or SEEE1616_RS29305 or WP_000703943.1) or (WP_000104231.1 or SEEE1616_RS29305 or WP_000703943.1). MetaNetX MNXR5296.
- NADP+ + (-)-Ureidoglycolate ⇌ H+ + NADPH + Oxalureate in the cytosol. (S)-urdglyc[c]:nad[c]P+ oxidoreductase (EC 1.1.1.154), encoded by (WP_000104231.1 or SEEE1616_RS29305 or WP_000703943.1) or (WP_000703943.1 or WP_000104231.1 or SEEE1616_RS29305). MetaNetX MNXR6856.
- H2O + IMP → Inosine + phosphate in the cytosol. 5-Nucleotidase (IMP) (EC 3.1.3.5, 3.1.3.99), encoded by SEEE1616_RS31790 or SEEE1616_RS40990 or SEEE1616_RS47990 or SEEE1616_RS27245. Rhea 27721; KEGG R01126; MetaNetX MNXR102030.